Phenylobacterium-zucineum (paromita98/RECONSTRUCTION-OF-GENOME-SCALE-METABOLIC-MODEL): unsaturated, even numbered fatty acid beta-oxidation
Organism: Phenylobacterium zucineum
29 reactions and 1 gene.

1. 3-Hydroxypropionyl-CoA hydro-lyase, EC 4.2.1.17
   3-Hydroxypropanoyl-CoA <-> H2O + Acrylyl-CoA  (cytosol)
   Genes: NC_011144_1_3649514_3651364

2. (S)-3-Hydroxybutanoyl-CoA 3-epimerase, EC 5.1.2.3
   (S)-3-Hydroxybutyryl-CoA <-> (R)-3-Hydroxybutanoyl-CoA  (cytosol)
   Genes: NC_011144_1_3649514_3651364

3. 3-cis-Dodecenoyl-CoA delta3-cis-delta2-trans-isomerase, EC 5.3.3.8
   (3Z)-Dodecenoyl-CoA <-> H+ + (2E)-Dodecenoyl-CoA  (cytosol)
   Genes: NC_011144_1_3649514_3651364

4. (S)-3-Hydroxydodecanoyl-CoA hydro-lyase, EC 4.2.1.17
   (S)-3-Hydroxydodecanoyl-CoA <-> H2O + (2E)-Dodecenoyl-CoA  (cytosol)
   Genes: NC_011144_1_3649514_3651364

5. 3-Hydroxyisopentyl-CoA hydro-lyase, EC 4.2.1.17
   3-Hydroxyisovaleryl-CoA <-> H+ + H2O + Dimethylacryloyl-CoA  (cytosol)
   Genes: NC_011144_1_3649514_3651364

6. (2S,3S)-3-Hydroxy-2-methylbutanoyl-CoA hydro-liase, EC 4.2.1.17
   2-methyl-3-hydroxy-butyryl-CoA <-> H2O + Tiglyl-CoA  (cytosol)
   Genes: NC_011144_1_3649514_3651364

7. Enoyl-CoA-hydratase-1, EC 4.2.1.17
   H+ + H2O + Tiglyl-CoA <-> 3-Hydroxy-2-methyl-butyryl-CoA  (cytosol)
   Genes: NC_011144_1_3649514_3651364

8. (S)-3-Hydroxyisobutyryl-CoA hydro-lyase, EC 4.2.1.17
   H2O + Methacrylyl-CoA <-> (S)-3-Hydroxyisobutyryl-CoA  (cytosol)
   Genes: NC_011144_1_3649514_3651364

9. (S)-3-Hydroxyhexadecanoyl-CoA hydro-lyase, EC 4.2.1.17
   (S)-3-Hydroxyhexadecanoyl-CoA <-> H2O + (2E)-Hexadecenoyl-CoA  (cytosol)
   Genes: NC_011144_1_3649514_3651364

10. (S)-3-Hydroxytetradecanoyl-CoA hydro-lyase, EC 4.2.1.17
   (S)-3-Hydroxytetradecanoyl-CoA <-> H2O + (2E)-Tetradecenoyl-CoA  (cytosol)
   Genes: NC_011144_1_3649514_3651364

11. (S)-Hydroxydecanoyl-CoA hydro-lyase, EC 4.2.1.17
   (S)-Hydroxydecanoyl-CoA <-> H2O + (2E)-Decenoyl-CoA  (cytosol)
   Genes: NC_011144_1_3649514_3651364

12. (S)-Hydroxyoctanoyl-CoA hydro-lyase, EC 4.2.1.17
   (S)-Hydroxyoctanoyl-CoA <-> H2O + (2E)-Octenoyl-CoA  (cytosol)
   Genes: NC_011144_1_3649514_3651364

13. (S)-Hydroxyhexanoyl-CoA hydro-lyase, EC 4.2.1.17
   (S)-Hydroxyhexanoyl-CoA <-> H2O + (2E)-Hexenoyl-CoA  (cytosol)
   Genes: NC_011144_1_3649514_3651364

14. cis,cis-3,6-Dodecadienoyl-CoA delta3-cis-delta2-trans-isomerase, EC 5.3.3.8
   cis,cis-3,6-Dodecadienoyl-CoA <-> trans,cis-Lauro-2,6-dienoyl-CoA  (cytosol)
   Genes: NC_011144_1_3649514_3651364

15. cis-2-Methyl-5-isopropylhexa-2,5-dienoyl-CoA hydro-lyase, EC 4.2.1.17
   H2O + cis-2-Methyl-5-isopropylhexa-2,5-dienoyl-CoA <-> 3-Hydroxy-2,6-dimethyl-5-methylene-heptanoyl-CoA  (cytosol)
   Genes: NC_011144_1_3649514_3651364

16. trans-2-Methyl-5-isopropylhexa-2,5-dienoyl-CoA hydro-lyase, EC 4.2.1.17
   H2O + trans-2-Methyl-5-isopropylhexa-2,5-dienoyl-CoA <-> 3-Hydroxy-2,6-dimethyl-5-methylene-heptanoyl-CoA  (cytosol)
   Genes: NC_011144_1_3649514_3651364

17. (3S)-3-hydroxyacyl-CoA hydro-lyase, EC 4.2.1.17
   H2O + 5-Carboxy-2-pentenoyl-CoA <-> H+ + (3S)-3-Hydroxyadipyl-CoA  (cytosol)
   Genes: NC_011144_1_3649514_3651364

18. (3S)-3-Hydroxyacyl-CoA hydro-lyase, EC 4.2.1.17
   (S)-3-Hydroxyacyl-CoA <-> H2O + trans-2-Enoyl-CoA  (cytosol)
   Genes: NC_011144_1_3649514_3651364

19. (3R)-3-Hydroxyacyl-CoA hydro-lyase, EC 4.2.1.17
   (R)-3-Hydroxyacyl-CoA <-> H2O + cis-2,3-Dehydroacyl-CoA  (cytosol)
   Genes: NC_011144_1_3649514_3651364

20. (S)-3-Hydroxycapryloyl-CoA 3-epimerase, EC 5.1.2.3
   (S)-3-Hydroxycapryloyl-CoA <-> (R)-3-Hydroxycapryloyl-CoA  (cytosol)
   Genes: NC_011144_1_3649514_3651364

21. rxn07679, EC 4.2.1.17
   3-Hydroxy-OPC8-CoA <-> H2O + trans-2-Enoyl-OPC8-CoA  (cytosol)
   Genes: NC_011144_1_3649514_3651364

22. rxn07683, EC 4.2.1.17
   3-Hydroxy-OPC6-CoA <-> H2O + trans-2-Enoyl-OPC6-CoA  (cytosol)
   Genes: NC_011144_1_3649514_3651364

23. rxn07687, EC 4.2.1.17
   3-Hydroxy-OPC4-CoA <-> H2O + trans-2-Enoyl-OPC4-CoA  (cytosol)
   Genes: NC_011144_1_3649514_3651364

24. 3-hydroxy-5-methylhex-4-enoyl-CoA hydro-lyase, EC 4.2.1.17
   H2O + (2E)-5-Methylhexa-2,4-dienoyl-CoA <-> 3-Hydroxy-5-methylhex-4-enoyl-CoA  (cytosol)
   Genes: NC_011144_1_3649514_3651364

25. 3-hydroxyacyl-CoA dehydratase (3-hydroxyoctadecanoyl-CoA), EC 4.2.1.17
   (S)-3-Hydroxyoctadecanoyl-CoA <-> H2O + (2E)-Octadecenoyl-CoA  (cytosol)
   Genes: NC_011144_1_3649514_3651364

26. hexadecenoyl-coa cis-trans isomerization, EC 5.3.3.8
   Hexadecenoyl-CoA -> H+ + (2E)-Hexadecenoyl-CoA  (cytosol)
   Genes: NC_011144_1_3649514_3651364

27. Octadecenoyl-coa cis-trans isomerization, EC 5.3.3.8
   Octadecenoyl-CoA -> (2E)-Octadecenoyl-CoA  (cytosol)
   Genes: NC_011144_1_3649514_3651364

28. tetradecenoyl-coa cis-trans isomerization, EC 5.3.3.8
   Tetradecenoyl-CoA -> H+ + (2E)-Tetradecenoyl-CoA  (cytosol)
   Genes: NC_011144_1_3649514_3651364

29. Enoyl-CoA hydratase, EC 4.2.1.17
   H+ + H2O + Methacrylyl-CoA <-> 3-Hydroxyisobutyryl-CoA  (cytosol)
   Genes: NC_011144_1_3649514_3651364